Model Exported from COBRA Toolbox (emilpaulitz/PCM): Pantothenate and CoA biosynthesis
Organism: an organism or community that the file does not name
13 reactions and 6 genes.

1. 3-aminopropanal:NAD+ oxidoreductase (R00904_EXP_1), EC 1.2.1.19, 1.2.1.3, 1.2.1.5
   H2O, water + 3-Aminopropanal + NAD+ + 0.844693 prot_Q9S795 -> NADH + H+, proton + beta-Alanine  (chloroplast)
   Genes: At1g74920
   Note: Imported from aragem model, gpr from Uniprot

2. 3-ureidopropanoate amidohydrolase (R00905), EC 3.5.1.6
   H2O, water + H+, proton + 3-Ureidopropionate + 0.447505 prot_standard -> beta-Alanine + CO2, carbon dioxide + Ammonia  (chloroplast)
   Note: Evidence and GPR from Uniprot or BRENDA

3. 5,6-Dihydrouracil:NADP+ oxidoreductase (reversible) (R00978_REV), EC 1.3.1.2
   NADPH + H+, proton + Uracil + 8.13316 prot_Q9LVI9 -> NADP+ + 5,6-Dihydrouracil  (chloroplast)
   Genes: At3g17810

4. 5,6-Dihydrouracil:NADP+ oxidoreductase (R00978), EC 1.3.1.2
   NADP+ + 5,6-Dihydrouracil + 32.5326 prot_Q9LVI9 -> NADPH + H+, proton + Uracil  (chloroplast)
   Genes: At3g17810

5. (R)-2,3-dihydroxy-3-methylbutanoate:NADP+ oxidoreductase (isomerizing) (reversible) (R04439_REV), EC 1.1.1.86
   NADPH + H+, proton + 2-Acetolactate + 10.5407 prot_G00928 -> NADP+ + (R)-2,3-dihydroxy-3-methylbutanoate  (chloroplast)
   Genes: ATSus_1_3G54120

6. (R)-2,3-dihydroxy-3-methylbutanoate:NADP+ oxidoreductase (isomerizing) (R04439), EC 1.1.1.86
   NADP+ + (R)-2,3-dihydroxy-3-methylbutanoate + 3.27932 prot_G00928 -> NADPH + H+, proton + 2-Acetolactate  (chloroplast)
   Genes: ATSus_1_3G54120

7. (R)-2,3-Dihydroxy-3-methylbutanoate hydro-lyase (R04441), EC 4.2.1.9
   (R)-2,3-dihydroxy-3-methylbutanoate + 0.599089 prot_G00668 -> H2O, water + 3-Methyl-2-oxobutanoate  (chloroplast)
   Genes: ATSus_1_3G33130

8. 3-aminopropanal:NAD+ oxidoreductase (R00904_EXP_2), EC 1.2.1.19, 1.2.1.3, 1.2.1.5
   H2O, water + 3-Aminopropanal + NAD+ + 0.933783 prot_Q8W033 -> NADH + H+, proton + beta-Alanine  (chloroplast)
   Genes: At4g34240
   Note: Imported from aragem model, gpr from Uniprot

9. 5,6-dihydrouracil amidohydrolase (R02269), EC 3.5.2.2
   H2O, water + 5,6-Dihydrouracil + 0.447505 prot_standard -> 3-Ureidopropionate  (chloroplast)
   Note: Evidence and GPR from Uniprot or BRENDA

10. 5,6-dihydrouracil amidohydrolase (reversible) (R02269_REV), EC 3.5.2.2
   3-Ureidopropionate + 0.447505 prot_standard -> H2O, water + 5,6-Dihydrouracil  (chloroplast)
   Note: Evidence and GPR from Uniprot or BRENDA

11. (R)-2,3-Dihydroxy-3-methylbutanoate hydro-lyase (reversible) (R04441_REV), EC 4.2.1.9
   H2O, water + 3-Methyl-2-oxobutanoate + 0.599089 prot_G00668 -> (R)-2,3-dihydroxy-3-methylbutanoate  (chloroplast)
   Genes: ATSus_1_3G33130

12. L-Valine:2-oxoglutarate aminotransferase (reversible) (R01214_REV), EC 2.6.1.42
   Glutamate + 3-Methyl-2-oxobutanoate + 0.0598643 prot_G00700 -> alpha-Ketoglutarate, 2-Oxoglutarate + L-Valine  (chloroplast)
   Genes: ATSus_1_3G45640

13. L-Valine:2-oxoglutarate aminotransferase (R01214), EC 2.6.1.42
   alpha-Ketoglutarate, 2-Oxoglutarate + L-Valine + 0.0846861 prot_G00700 -> Glutamate + 3-Methyl-2-oxobutanoate  (chloroplast)
   Genes: ATSus_1_3G45640

Genes: At1g74920, At4g34240, At3g17810, ATSus_1_3G45640, ATSus_1_3G54120, ATSus_1_3G33130